AGORA2 Eubacterium rectale ERR1022482: Thiamine metabolism
Organism: Eubacterium rectale ERR1022482
8 reactions and 10 genes.

1. 4-amino-5-hydroxymethyl-2-methylpyrimidine synthetase
   5-amino-1-(5-phospho-D-ribosyl)imidazole + Water => 4-Amino-5-hydroxymethyl-2-methylpyrimidine + glycolaldehyde + 0.5 O2 + hydrogenphosphate  (cytosol)
   Genes: ERR1022482.contigs.RAST.CDS.1412

2. hydroxymethylpyrimidine kinase (ATP), EC 2.7.1.49
   4-Amino-5-hydroxymethyl-2-methylpyrimidine + ATP => 4-Amino-2-methyl-5-phosphomethylpyrimidine + ADP + proton  (cytosol)
   Genes: ERR1022482.contigs.RAST.CDS.1411

3. phosphomethylpyrimidine kinase, EC 2.7.4.7
   4-Amino-2-methyl-5-phosphomethylpyrimidine + ATP => 2-Methyl-4-amino-5-hydroxymethylpyrimidine diphosphate + ADP  (cytosol)
   Genes: ERR1022482.contigs.RAST.CDS.1411

4. thiamine-phosphate diphosphorylase, EC 2.5.1.3
   2-Methyl-4-amino-5-hydroxymethylpyrimidine diphosphate + 4-Methyl-5-(2-phosphoethyl)-thiazole + proton => Diphosphate + Thiamin monophosphate  (cytosol)
   Genes: ERR1022482.contigs.RAST.CDS.1410

5. 4-amino-2-methyl-5-phosphomethylpyrimidine synthetase
   5-amino-1-(5-phospho-D-ribosyl)imidazole + Water + Nicotinamide adenine dinucleotide => 4-Amino-2-methyl-5-phosphomethylpyrimidine + 2 Formate + 3 proton + Nicotinamide adenine dinucleotide - reduced  (cytosol)

6. hydroxyethylthiazole kinase, EC 2.7.1.50
   4-Methyl-5-(2-hydroxyethyl)-thiazole + ATP => 4-Methyl-5-(2-phosphoethyl)-thiazole + ADP + proton  (cytosol)
   Genes: ERR1022482.contigs.RAST.CDS.1409

7. thiazole phosphate synthesis
   ATP + L-cysteine + 1-deoxy-D-xylulose 5-phosphate + L-tyrosine => 4-Hydroxy-benzyl alcohol + 4-Methyl-5-(2-phosphoethyl)-thiazole + L-alanine + AMP + Carbon dioxide + Water + proton + Diphosphate  (cytosol)
   Genes: unknown gene and ERR1022482.contigs.RAST.CDS.524 and ERR1022482.contigs.RAST.CDS.926 and (ERR1022482.contigs.RAST.CDS.730 or ERR1022482.contigs.RAST.CDS.351) and ERR1022482.contigs.RAST.CDS.925 and unknown gene

8. Thiamin Pyrophosphokinase (Ec 2.7.6.2)
   ATP + Thiamin => AMP + proton + Thiamine diphosphate  (cytosol)
   Genes: ERR1022482.contigs.RAST.CDS.2338

Genes: ERR1022482.contigs.RAST.CDS.1412, ERR1022482.contigs.RAST.CDS.1409, ERR1022482.contigs.RAST.CDS.1411, ERR1022482.contigs.RAST.CDS.524, ERR1022482.contigs.RAST.CDS.926, ERR1022482.contigs.RAST.CDS.730, ERR1022482.contigs.RAST.CDS.351, ERR1022482.contigs.RAST.CDS.925, ERR1022482.contigs.RAST.CDS.2338, ERR1022482.contigs.RAST.CDS.1410